One subsystem of Lactobacillus pantheris DSM 15945 = JCM 12539 = NBRC 106106 (Tjmoutinho/Lactobacillus), a genome-scale metabolic model of Lacticaseibacillus pantheris DSM 15945 = JCM 12539 = NBRC 106106: 13 reactions and 10 genes.
The model file names no subsystems; reactions are grouped by the subsystem or pathway that their identifiers have in BiGG, VMH, KEGG or MetaCyc, so a group may be only a fragment of its pathway.

1. gamma-glutamyl-gamma aminobutyric acid dehydrogenase, EC 1.2.1.-
   H2O + NADP + gamma-glutamyl-gamma-butyraldehyde → NADPH + 2 H+ + gamma-Glutamyl-GABA  (cytosol)
   Genes: 1423783_._4_._peg_._356

2. N2-Acetyl-L-ornithine:2-oxoglutarate aminotransferase, EC 2.6.1.11
   2-Oxoglutarate + N-Acetylornithine ⇌ L-Glutamate + 2-Acetamido-5-oxopentanoate  (cytosol)
   Genes: 1423783_._4_._peg_._2314

3. ATP:L-glutamate 5-phosphotransferase, EC 2.7.2.11
   ATP + L-Glutamate ⇌ ADP + L-Glutamyl 5-phosphate  (cytosol)
   Genes: 1423783_._4_._peg_._52

4. L-glutamate-5-semialdehyde:NADP+ 5-oxidoreductase (phosphorylating), EC 1.2.1.41
   NADPH + H+ + L-Glutamyl 5-phosphate → NADP + Phosphate + L-Glutamate5-semialdehyde  (cytosol)
   Genes: 1423783_._4_._peg_._51

5. L-glutamate 5-semialdehyde dehydratase (spontaneous)
   L-Glutamate5-semialdehyde → H2O + H+ + 1-Pyrroline-5-carboxylate  (cytosol)

6. Acetyl-CoA:L-glutamate N-acetyltransferase, EC 2.3.1.1
   Acetyl-CoA + L-Glutamate → CoA + H+ + N-Acetyl-L-glutamate  (cytosol)
   Genes: 1423783_._4_._peg_._2312

7. N2-Acetyl-L-ornithine:L-glutamate N-acetyltransferase, EC 2.3.1.35
   L-Glutamate + N-Acetylornithine ⇌ Ornithine + N-Acetyl-L-glutamate  (cytosol)
   Genes: 1423783_._4_._peg_._2312

8. L-ornithine carboxy-lyase (putrescine-forming), EC 4.1.1.17
   Ornithine + H+ → CO2 + Putrescine  (cytosol)
   Genes: 1423783_._4_._peg_._465 or 1423783_._4_._peg_._362

9. Carbamoyl-phosphate:L-ornithine carbamoyltransferase, EC 2.1.3.3
   Ornithine + Carbamoylphosphate → Phosphate + H+ + Citrulline  (cytosol)
   Genes: 1423783_._4_._peg_._1886

10. ATP:N-acetyl-L-glutamate 5-phosphotransferase, EC 2.7.2.8
   ATP + N-Acetyl-L-glutamate ⇌ ADP + n-acetylglutamyl-phosphate  (cytosol)
   Genes: 1423783_._4_._peg_._2313 or 1423783_._4_._peg_._2313

11. N-acetyl-L-glutamate-5-semialdehyde:NADP+ 5-oxidoreductase (phosphrylating), EC 1.2.1.38
   NADPH + H+ + n-acetylglutamyl-phosphate → NADP + Phosphate + 2-Acetamido-5-oxopentanoate  (cytosol)
   Genes: 1423783_._4_._peg_._2311

12. 4-aminobutanal:NAD+ 1-oxidoreductase, EC 1.2.1.-, 1.2.1.19, 1.2.1.3
   H2O + NAD + 4-Aminobutanal → NADH + 2 H+ + GABA  (cytosol)
   Genes: 1423783_._4_._peg_._356

13. rxn05126, EC 1.2.1.-
   H2O + NAD + gamma-glutamyl-gamma-butyraldehyde → NADH + 2 H+ + gamma-Glutamyl-GABA  (cytosol)
   Genes: 1423783_._4_._peg_._356

Subsystem: Arginine and proline metabolism